1261058.4 (emmamglass/Gardnerella_Pangenome): Transport
Organism: Gardnerella vaginalis JCP7276
47 reactions.
The model file names no subsystems; reactions are grouped by the subsystem or pathway that their identifiers have in BiGG, VMH, KEGG or MetaCyc, so a group may be only a fragment of its pathway.

1. MAN6P transport in/out via proton symport
   D-mannose-6-phosphate [extracellular] + H+ [extracellular] <-> H+ [cytosol] + D-mannose-6-phosphate [cytosol]

2. Mannose-6-phosphate transport via phosphate antiport
   2 Phosphate [extracellular] + D-mannose-6-phosphate [extracellular] <-> 2 Phosphate [cytosol] + D-mannose-6-phosphate [cytosol]

3. Tetrathionate Reductase
   Tetrathionate [extracellular] + Ubiquinol-8 [extracellular] <-> Ubiquinone-8 [cytosol] + 2 H2S2O3 [cytosol]

4. Tetrathionate Reductase
   Tetrathionate [extracellular] + methymenaquinol 7 [extracellular] <-> 2 H2S2O3 [cytosol] + methylmenaquinone 7 [cytosol]

5. Fe (III) Reductase (methylmenaquinone 7: 2H per 2 e-)
   2 fe3 [extracellular] + methymenaquinol 7 [extracellular] <-> 2 Fe2+ [cytosol] + methylmenaquinone 7 [cytosol] + 2 H+ [cytosol]

6. Co(III) Reductase: S. oneidensis
   2 Co3+ [extracellular] + methymenaquinol 7 [extracellular] <-> 2 H+ [cytosol] + 2 Co2+ [cytosol] + methylmenaquinone 7 [cytosol]

7. cobalt (Co+2) transport out via proton antiport (periplasm)
   H+ [extracellular] + Co2+ [extracellular] <-> H+ [cytosol] + Co2+ [cytosol]

8. Manganese oxide reductase
   2 H+ [extracellular] + methymenaquinol 7 [extracellular] + Manganese(IV) oxide [extracellular] <-> 2 H2O [cytosol] + Mn2+ [cytosol] + methylmenaquinone 7 [cytosol]

9. manganese transport in via proton symport, EC 2.A.55.-.-
   Mn2+ [extracellular] + H+ [extracellular] <-> Mn2+ [cytosol] + H+ [cytosol]

10. magnesium (Mg+2) transport in/out via proton antiport (periplasm)
   Mg [extracellular] + 2 H+ [extracellular] <-> 2 H+ [cytosol] + Mg [cytosol]

11. sodium proton antiporter (H:NA is 1.5) (periplasm)
   2 Na+ [extracellular] + 3 H+ [extracellular] <-> 2 Na+ [cytosol] + 3 H+ [cytosol]

12. Light_rxn_2
   3 Phosphate [extracellular] + 3 ADP [cytosol] + 14 H+ [extracellular] <-> 3 H2O [cytosol] + 3 ATP [cytosol] + 11 H+ [cytosol]

13. Transport of dethiobiotin, mitochondrial
   Dethiobiotin [extracellular] <-> Dethiobiotin [cytosol]

14. Intracellular_FADH2_transport
   FADH2 [extracellular] <-> FADH2 [cytosol]

15. NADH dehydrogenase (ubiquinone-8 & 3.5 protons)
   10 Ubiquinone-8 [extracellular] + 10 NADH [cytosol] + 45 H+ [extracellular] <-> 10 Ubiquinol-8 [cytosol] + 10 NAD [cytosol] + 35 H+ [cytosol]

16. Cotransport of L-histidine and H+
   2 H+ [extracellular] + 2 L-Histidine [extracellular] <-> 2 H+ [cytosol] + 2 L-Histidine [cytosol]

17. rxn11327
   Histidine [extracellular] + H+ [extracellular] <-> H+ [cytosol] + L-Histidine [cytosol]

18. phosphatidylethanolamine mitochondrial transport, yeast-specific
   Phosphatidylethanolamine [extracellular] <-> Phosphatidylethanolamine [cytosol]

19. electrogenic potassium:proton antiport
   K+ [extracellular] + 2 H+ [extracellular] <-> 2 H+ [cytosol] + K+ [cytosol]

20. 3Mop Reversible Trasport
   3MOP [extracellular] <-> 3MOP [cytosol]

21. Nadh Transport, Glyoxysome
   H+ [extracellular] <-> NADH [cytosol] + H+ [cytosol]

22. calcium transport in/out via proton antiporter, EC 2.A.19.-.-
   Ca2+ [extracellular] + H+ [extracellular] <-> Ca2+ [cytosol] + H+ [cytosol]

23. -
   Ubiquinone-8 [extracellular] <-> Ubiquinone-8 [cytosol]

24. Dipeptide transport (gly-asn)
   gly-L-asn [extracellular] <-> gly-L-asn [cytosol]

25. Squalene-2,3-epoxide endoplamic reticular transport
   Squalene 2,3-oxide [extracellular] <-> Squalene 2,3-oxide [cytosol]

26. Thiamine Diphosphate Transport (Plastidial Membrane)
   TPP [extracellular] <-> TPP [cytosol]

27. oxygen transport via diffusion (extracellular to periplasm)
   O2 [extracellular] <-> O2 [cytosol]

28. Cotransport of L-cysteine and H+
   2 H+ [extracellular] + 2 L-Cysteine [extracellular] <-> 2 H+ [cytosol] + 2 L-Cysteine [cytosol]

29. sodium independent glutamine/arginine exchange
   L-Arginine [extracellular] + L-Glutamine [extracellular] <-> L-Arginine [cytosol] + L-Glutamine [cytosol]

30. Cotransport of L-alanine and H+
   2 L-Alanine [extracellular] + 2 H+ [extracellular] <-> 2 L-Alanine [cytosol] + 2 H+ [cytosol]

31. Asparagine/Na+ symporter
   L-Asparagine [extracellular] + Na+ [extracellular] <-> L-Asparagine [cytosol] + Na+ [cytosol]

32. Cotransport of L-glycine and H+
   2 Glycine [extracellular] + 2 H+ [extracellular] <-> 2 Glycine [cytosol] + 2 H+ [cytosol]

33. Cotransport of L-serine and H+
   2 L-Serine [extracellular] + 2 H+ [extracellular] <-> 2 L-Serine [cytosol] + 2 H+ [cytosol]

34. Cotransport of L-leucine and H+
   2 H+ [extracellular] + 2 L-Leucine [extracellular] <-> 2 H+ [cytosol] + 2 L-Leucine [cytosol]

35. L-threonine  via sodium symport (periplasm)
   L-Threonine [extracellular] + Na+ [extracellular] <-> L-Threonine [cytosol] + Na+ [cytosol]

36. Na+/Proline-L Symporter
   L-Proline [extracellular] + Na+ [extracellular] <-> L-Proline [cytosol] + Na+ [cytosol]

37. Cotransport of L-methionine and H+
   2 L-Methionine [extracellular] + 2 H+ [extracellular] <-> 2 L-Methionine [cytosol] + 2 H+ [cytosol]

38. L-tyrosine transport via diffusion (extracellular to periplasm)
   L-Tyrosine [extracellular] <-> L-Tyrosine [cytosol]

39. L-Isoleucine Transport In Via Sodium Symport
   L-Isoleucine [extracellular] + Na+ [extracellular] <-> L-Isoleucine [cytosol] + Na+ [cytosol]

40. L-Valine Transport In Via Sodium Symport
   L-Valine [extracellular] + Na+ [extracellular] <-> L-Valine [cytosol] + Na+ [cytosol]

41. Trans-Rxnbwi-115637.Ce.Maizeexp.Trp_Trp, EC 2.A.3.1.-
   L-Tryptophan [extracellular] + H+ [extracellular] <-> L-Tryptophan [cytosol] + H+ [cytosol]

42. L-lysine transport via diffusion (extracellular to periplasm)
   L-Lysine [extracellular] <-> L-Lysine [cytosol]

43. Chloride/Proton Antiport
   2 Cl- [extracellular] + H+ [extracellular] <-> H+ [cytosol] + 2 Cl- [cytosol]

44. Nitrogen exchange, diffusion
   N2 [extracellular] <-> N2 [cytosol]

45. glucose transport via diffusion (extracellular to periplasm)
   D-Glucose [extracellular] <-> D-Glucose [cytosol]

46. Cotransport of L-phenylalanine and H+
   2 L-Phenylalanine [extracellular] + 2 H+ [extracellular] <-> 2 L-Phenylalanine [cytosol] + 2 H+ [cytosol]

47. aspartate-glutamate peroxisomal shuttle
   L-Glutamate [extracellular] + L-Aspartate [extracellular] <-> L-Glutamate [cytosol] + L-Aspartate [cytosol]